Cardiolipin Biosynthesis CL(i-12:0/i-17:0/i-15:0/i-19:0) (SMP0052853, PW053761)

Organism: Homo sapiens
Category: Disease

Description
Cardiolipin (CL) is an important component of the inner mitochondrial membrane where it constitutes about 20% of the total lipid composition. It is essential for the optimal function of numerous enzymes that are involved in mitochondrial energy metabolism. (Wikipedia) Cardiolipin biosynthesis occurs mainly in the mitochondria, but there also exists an alternative synthesis route for CDP-diacylglycerol that takes place in the endoplasmic reticulum. This second route may supplement this pathway. All membrane-localized enzymes are coloured dark green in the image. First, dihydroxyacetone phosphate (or glycerone phosphate) from glycolysis is used by the cytosolic enzyme glycerol-3-phosphate dehydrogenase [NAD(+)] to synthesize sn-glycerol 3-phosphate. Second, the mitochondrial outer membrane enzyme glycerol-3-phosphate acyltransferase esterifies an acyl-group to the sn-1 position of sn-glycerol 3-phosphate to form 1-acyl-sn-glycerol 3-phosphate (lysophosphatidic acid or LPA). Third, the enzyme 1-acyl-sn-glycerol-3-phosphate acyltransferase converts LPA into phosphatidic acid (PA or 1,2-diacyl-sn-glycerol 3-phosphate) by esterifying an acyl-group to the sn-2 position of the glycerol backbone. PA is then transferred to the inner mitochondrial membrane to continue cardiolipin synthesis. Fourth, magnesium-dependent phosphatidate cytidylyltransferase catalyzes the conversion of PA into CDP-diacylglycerol. Fifth, CDP-diacylglycerol--glycerol-3-phosphate 3-phosphatidyltransferase synthesizes phosphatidylglycerophosphate (PGP). Sixth, phosphatidylglycerophosphatase and protein-tyrosine phosphatase dephosphorylates PGP to form phosphatidylglycerol (PG). Last, cardiolipin synthase catalyzes the synthesis of cardiolipin by transferring a phosphatidyl group from a second CDP-diacylglycerol to PG. It requires a divalent metal cation cofactor. Newly synthesized cardiolipins undergo remodeling, a process carried out by the enzyme tafazzin. A mutated tafazzin gene disrupts this post-synthetic remodeling and causes Barth syndrome (BTHS), an X-linked human disease (PMID: 16973164). BTHS patients seem to lack acyl specificity and consequently, many potential cardiolipin species can exist (PMID: 16226238).

Reactions and transport
1. NADH + Dihydroxyacetone phosphate + Hydrogen Ion => NAD + Glycerol 3-phosphate; enzyme: Glycerol-3-phosphate dehydrogenase [NAD(+)], cytoplasmic (GPD1)
2. Isododecanoyl-CoA + Glycerol 3-phosphate => Coenzyme A + LPA(i-12:0/0:0); enzyme: Glycerol-3-phosphate acyltransferase 1, mitochondrial (GPAM)
3. LPA(i-12:0/0:0) + Isoheptadecanoyl-CoA => Coenzyme A + PA(i-12:0/i-17:0); enzyme: 1-acyl-sn-glycerol-3-phosphate acyltransferase epsilon (AGPAT5)
4. Cytidine triphosphate + PA(i-12:0/i-17:0) => CDP-DG(i-12:0/i-17:0) + Pyrophosphate; enzyme: Phosphatidate cytidylyltransferase 2 (CDS2); EC 2.7.7.41
5. CDP-DG(i-12:0/i-17:0) + Glycerol 3-phosphate => Cytidine monophosphate + PGP(i-12:0/i-17:0); enzyme: CDP-diacylglycerol--glycerol-3-phosphate 3-phosphatidyltransferase, mitochondrial (PGS1); EC 2.7.8.5
6. PGP(i-12:0/i-17:0) + Water => PG(i-12:0/i-17:0) + Phosphate; enzyme: Phosphatidylglycerophosphatase and protein-tyrosine phosphatase 1 (PTPMT1)
7. CDP-DG(i-15:0/i-19:0) + PG(i-12:0/i-17:0) => Cytidine monophosphate + CL(i-12:0/i-17:0/i-15:0/i-19:0); enzyme: Cardiolipin synthase (CRLS1)

Linked pathways
Glycolysis via Dihydroxyacetone phosphate

Proteins
Phosphatidate cytidylyltransferase 2 (CDS2, O95674); Cardiolipin synthase (CRLS1, Q9UJA2); CDP-diacylglycerol--glycerol-3-phosphate 3-phosphatidyltransferase, mitochondrial (PGS1, Q32NB8); Glycerol-3-phosphate acyltransferase 1, mitochondrial (GPAM, Q9HCL2); Glycerol-3-phosphate dehydrogenase [NAD(+)], cytoplasmic (GPD1, P21695); Phosphatidylglycerophosphatase and protein-tyrosine phosphatase 1 (PTPMT1, Q8WUK0); 1-acyl-sn-glycerol-3-phosphate acyltransferase epsilon (AGPAT5, Q9NUQ2)

Metabolites
CDP-DG(i-12:0/i-17:0); CDP-DG(i-15:0/i-19:0); CL(i-12:0/i-17:0/i-15:0/i-19:0); Coenzyme A; Cytidine monophosphate; Cytidine triphosphate; Dihydroxyacetone phosphate; Glycerol 3-phosphate; Hydrogen Ion; Isododecanoyl-CoA; Isoheptadecanoyl-CoA; LPA(i-12:0/0:0); NAD; NADH; PA(i-12:0/i-17:0); PG(i-12:0/i-17:0); PGP(i-12:0/i-17:0); Phosphate; Pyrophosphate; Water

References
PMID 16678169, PMID 21173190, PMID 22409430, PMID 18238778, PMID 16460752, PMID 24549054, PMID 7772607, PMID 14702039, PMID 17974005